One subsystem of AGORA2 Staphylococcus aureus subsp aureus TCH70, a genome-scale metabolic model of Staphylococcus aureus subsp aureus TCH70, version 2.01: 184 reactions and 152 genes (part 1 of 2).

- 2-Oxobutanoate [extracellular space] + H+ [extracellular space] <=> 2-Oxobutanoate [cytosol] + H+ [cytosol]. 2-Oxobutanoate transport via proton symport, reversible, no gene assigned.
- Acetaldehyde [extracellular space] <=> Acetaldehyde [cytosol]. Acetaldehyde Reversible Transport, no gene assigned.
- N-acetyl-D-glucosamine [extracellular space] + Phosphoenolpyruvate [cytosol] => N-acetyl-D-glucosamine 6-phosphate(2-) [cytosol] + Pyruvate [cytosol]. N-Acetyl-D-glucosamine transport via PEP:Pyr PTS (EC 2.7.1.69), encoded by (HMPREF0773_RS21230 or HMPREF0773_RS15125) and (HMPREF0773_RS21230 or HMPREF0773_RS15125) and HMPREF0773_RS24670 and unknown gene.
- N-acetylneuraminate [extracellular space] + ATP [cytosol] + H2O [cytosol] => N-acetylneuraminate [cytosol] + ADP [cytosol] + H+ [cytosol] + phosphate [cytosol]. N-acetylneuraminic acid uptake via ABC transporter, no gene assigned.
- (R)-Acetoin [extracellular space] <=> (R)-Acetoin [cytosol]. R acetoin diffusion, no gene assigned.
- Acetate [extracellular space] <=> Acetate [cytosol]. acetate transporter, no gene assigned.
- Adenosine [extracellular space] + H+ [extracellular space] <=> Adenosine [cytosol] + H+ [cytosol]. Adenosine Transport Cnt3, encoded by HMPREF0773_RS27065.
- 2-Oxoglutarate [extracellular space] + H+ [extracellular space] <=> 2-Oxoglutarate [cytosol] + H+ [cytosol]. 2-oxoglutarate reversible transport via symport, encoded by HMPREF0773_RS16425.
- L-alanyl-L-aspartate [extracellular space] + ATP [cytosol] + H2O [cytosol] => ADP [cytosol] + L-alanyl-L-aspartate [cytosol] + H+ [cytosol] + phosphate [cytosol]. L-alanyl-L-aspartate transport via ABC system, encoded by (HMPREF0773_RS25105 or HMPREF0773_RS25125) or (HMPREF0773_RS25135 or HMPREF0773_RS25095) or (HMPREF0773_RS25130 or HMPREF0773_RS25110) or HMPREF0773_RS17535 or (HMPREF0773_RS25120 or HMPREF0773_RS25115 or HMPREF0773_RS15270).
- L-alanyl-L-glutamine [extracellular space] + ATP [cytosol] + H2O [cytosol] => ADP [cytosol] + L-alanyl-L-glutamine [cytosol] + H+ [cytosol] + phosphate [cytosol]. L-alanyl-L-glutamine transport via ABC system, encoded by (HMPREF0773_RS25125 or HMPREF0773_RS25105) or (HMPREF0773_RS25095 or HMPREF0773_RS25135) or (HMPREF0773_RS25110 or HMPREF0773_RS25130) or HMPREF0773_RS17535 or (HMPREF0773_RS25120 or HMPREF0773_RS15270 or HMPREF0773_RS25115).
- L-alanyl-L-glutamate [extracellular space] + ATP [cytosol] + H2O [cytosol] => ADP [cytosol] + L-alanyl-L-glutamate [cytosol] + H+ [cytosol] + phosphate [cytosol]. L-alanyl-L-glutamate transport via ABC system, encoded by (HMPREF0773_RS25105 or HMPREF0773_RS25125) or (HMPREF0773_RS25135 or HMPREF0773_RS25095) or (HMPREF0773_RS25110 or HMPREF0773_RS25130) or HMPREF0773_RS17535 or (HMPREF0773_RS15270 or HMPREF0773_RS25115 or HMPREF0773_RS25120).
- L-alanylglycine [extracellular space] + ATP [cytosol] + H2O [cytosol] => ADP [cytosol] + L-alanylglycine [cytosol] + H+ [cytosol] + phosphate [cytosol]. L-alanylglycine transport via ABC system, encoded by (HMPREF0773_RS25105 or HMPREF0773_RS25125) or (HMPREF0773_RS25095 or HMPREF0773_RS25135) or (HMPREF0773_RS25110 or HMPREF0773_RS25130) or HMPREF0773_RS17535 or (HMPREF0773_RS25120 or HMPREF0773_RS15270 or HMPREF0773_RS25115).
- L-alanyl-L-histidine [extracellular space] + ATP [cytosol] + H2O [cytosol] => ADP [cytosol] + L-alanyl-L-histidine [cytosol] + H+ [cytosol] + phosphate [cytosol]. L-alanyl-L-histidine transport via ABC system, encoded by (HMPREF0773_RS25125 or HMPREF0773_RS25105) or (HMPREF0773_RS25095 or HMPREF0773_RS25135) or (HMPREF0773_RS25110 or HMPREF0773_RS25130) or HMPREF0773_RS17535 or (HMPREF0773_RS25120 or HMPREF0773_RS15270 or HMPREF0773_RS25115).
- L-alanyl-L-leucine [extracellular space] + ATP [cytosol] + H2O [cytosol] => ADP [cytosol] + L-alanyl-L-leucine [cytosol] + H+ [cytosol] + phosphate [cytosol]. L-alanyl-L-leucine transport via ABC system, encoded by (HMPREF0773_RS25125 or HMPREF0773_RS25105) or (HMPREF0773_RS25135 or HMPREF0773_RS25095) or (HMPREF0773_RS25130 or HMPREF0773_RS25110) or HMPREF0773_RS17535 or (HMPREF0773_RS25120 or HMPREF0773_RS25115 or HMPREF0773_RS15270).
- L-alanine [extracellular space] <=> L-alanine [cytosol]. Transport of Alanine via Pat4, encoded by 548475.3.681.peg or 548475.3.1727.peg.
- L-alanyl-L-threonine [extracellular space] + ATP [cytosol] + H2O [cytosol] => ADP [cytosol] + L-alanyl-L-threonine [cytosol] + H+ [cytosol] + phosphate [cytosol]. L-alanyl-L-threonine transport via ABC system, encoded by (HMPREF0773_RS25125 or HMPREF0773_RS25105) or (HMPREF0773_RS25095 or HMPREF0773_RS25135) or (HMPREF0773_RS25110 or HMPREF0773_RS25130) or HMPREF0773_RS17535 or (HMPREF0773_RS25115 or HMPREF0773_RS15270 or HMPREF0773_RS25120).
- L-alanine [extracellular space] + H+ [extracellular space] => L-alanine [cytosol] + H+ [cytosol]. L-alanine transport in via proton symport, encoded by HMPREF0773_RS23320.
- L-alanine [extracellular space] + Sodium [extracellular space] => L-alanine [cytosol] + Sodium [cytosol]. Alanine-Sodium Symporter, encoded by HMPREF0773_RS25010.
- Arbutin [extracellular space] + Phosphoenolpyruvate [cytosol] => Arbutin 6-phosphate [cytosol] + Pyruvate [cytosol]. arbutin transport via PEP:Pyr PTS, encoded by unknown genes and HMPREF0773_RS24670 and unknown genes.
- L-arabinose [extracellular space] + ATP [cytosol] + H2O [cytosol] => ADP [cytosol] + L-arabinose [cytosol] + H+ [cytosol] + phosphate [cytosol]. L-arabinose transport via ABC system (EC 3.6.3.17), encoded by HMPREF0773_RS15385.
- L-arginine [extracellular space] + ATP [cytosol] + H2O [cytosol] => ADP [cytosol] + L-arginine [cytosol] + H+ [cytosol] + phosphate [cytosol]. L-arginine transport via ABC system (EC 3.6.3.21), encoded by 548475.3.847_30.peg.
- L-arginine [extracellular space] + Ornithine [cytosol] <=> L-arginine [cytosol] + Ornithine [extracellular space]. Y+Lat2 Utilized Transport, encoded by 548475.3.1533.peg or 548475.3.82.peg.
- Arsenobetaine [extracellular space] + ATP [cytosol] + H2O [cytosol] => ADP [cytosol] + Arsenobetaine [cytosol] + H+ [cytosol] + phosphate [cytosol]. arsenobetaine transport in via ABC system, encoded by unknown gene and HMPREF0773_RS26045 and unknown gene.
- Arsenobetaine [extracellular space] + H+ [extracellular space] <=> Arsenobetaine [cytosol] + H+ [cytosol]. arsenobetaine transport in via proton symport, encoded by HMPREF0773_RS23355 or HMPREF0773_RS18900.
- arsenite [extracellular space] <=> arsenite [cytosol]. arsenite transport via diffusion, encoded by HMPREF0773_RS21015.
- arsenate [extracellular space] <=> arsenate [cytosol]. Arsenate transport via permease, encoded by HMPREF0773_RS21015.
- L-aspartate [extracellular space] + H+ [extracellular space] <=> L-aspartate [cytosol] + H+ [cytosol]. L-aspartate reversible transport via proton symport, encoded by HMPREF0773_RS17950.
- ATP [cytosol] + Biotin [extracellular space] + H2O [cytosol] => ADP [cytosol] + Biotin [cytosol] + H+ [cytosol] + phosphate [cytosol]. Biotin transport via ABC system, encoded by 548475.3.1891_16.peg.
- Benzamide [extracellular space] + H+ [extracellular space] <=> Benzamide [cytosol] + H+ [cytosol]. Benzamide transport via proton symport, no gene assigned.
- benzoate [cytosol] => benzoate [extracellular space]. beta-glucuronidase reaction product export Benzoate, no gene assigned.
- calcium(2+) [extracellular space] + H+ [cytosol] => calcium(2+) [cytosol] + H+ [extracellular space]. Calcium transport via proton antiport, irreversible, no gene assigned.
- ATP [cytosol] + Cadmium [cytosol] + H2O [cytosol] => ADP [cytosol] + Cadmium [extracellular space] + H+ [cytosol] + phosphate [cytosol]. cadmium transport out via ABC system (EC 3.6.3.3, 3.6.3.46), encoded by HMPREF0773_RS17100.
- ATP [cytosol] + L-cysteinylglycine [extracellular space] + H2O [cytosol] => ADP [cytosol] + L-cysteinylglycine [cytosol] + H+ [cytosol] + phosphate [cytosol]. L-cysteinylglycine transport via ABC system, encoded by (HMPREF0773_RS25125 or HMPREF0773_RS25105) or (HMPREF0773_RS25095 or HMPREF0773_RS25135) or (HMPREF0773_RS25130 or HMPREF0773_RS25110) or HMPREF0773_RS17535 or (HMPREF0773_RS25120 or HMPREF0773_RS15270 or HMPREF0773_RS25115).
- ATP [cytosol] + Choline [extracellular space] + H2O [cytosol] => ADP [cytosol] + Choline [cytosol] + H+ [cytosol] + phosphate [cytosol]. choline transport via ABC system, encoded by (HMPREF0773_RS17635 and HMPREF0773_RS17645 and HMPREF0773_RS17650 and HMPREF0773_RS17640) or HMPREF0773_RS26040.
- Choline [extracellular space] + H+ [extracellular space] <=> Choline [cytosol] + H+ [cytosol]. choline transport via proton symport, reversible, encoded by HMPREF0773_RS16815.
- ATP [cytosol] + Choline sulfate [extracellular space] + H2O [cytosol] => ADP [cytosol] + Choline sulfate [cytosol] + H+ [cytosol] + phosphate [cytosol]. Choline ABC transport, encoded by HMPREF0773_RS17635 and HMPREF0773_RS17645 and HMPREF0773_RS17650 and HMPREF0773_RS17640.
- CO2 [extracellular space] <=> CO2 [cytosol]. CO2 Transporter via Diffusion, no gene assigned.
- Co2+ [cytosol] <=> Co2+ [extracellular space]. cobalt transport in/out via permease (no H+), encoded by HMPREF0773_RS17980 or HMPREF0773_RS18135.
- ATP [cytosol] + L-Carnitine [extracellular space] + H2O [cytosol] => ADP [cytosol] + L-Carnitine [cytosol] + H+ [cytosol] + phosphate [cytosol]. L-carnitine transport via ABC system, encoded by HMPREF0773_RS17645 and HMPREF0773_RS17650 and HMPREF0773_RS17640 and HMPREF0773_RS17635.
- ATP [cytosol] + crotonobetaine [extracellular space] + H2O [cytosol] => ADP [cytosol] + crotonobetaine [cytosol] + H+ [cytosol] + phosphate [cytosol]. Crotono-betaine ABC transport, encoded by HMPREF0773_RS26045 and unknown genes.
- ATP [cytosol] + L-cysteine [extracellular space] + H2O [cytosol] => ADP [cytosol] + L-cysteine [cytosol] + H+ [cytosol] + phosphate [cytosol]. L-cysteine transport via ABC system (EC 3.6.3.21), encoded by HMPREF0773_RS17805.
- Cytidine [extracellular space] + H+ [extracellular space] => Cytidine [cytosol] + H+ [cytosol]. cytidine transport in via proton symport, encoded by HMPREF0773_RS27065.
- Cytidine [extracellular space] + Sodium [extracellular space] => Cytidine [cytosol] + Sodium [cytosol]. Cytidine Transport in via Sodium Symport, encoded by HMPREF0773_RS14895.
- Diacetyl [cytosol] + H+ [extracellular space] => Diacetyl [extracellular space] + H+ [cytosol]. diacetyl transport out via proton antiport, no gene assigned.
- 2-deoxyadenosine [extracellular space] + H+ [extracellular space] <=> 2-deoxyadenosine [cytosol] + H+ [cytosol]. deoxyadenosine transport in via proton symport reversible, encoded by unknown gene and HMPREF0773_RS27065.
- D-alanine [extracellular space] + H+ [extracellular space] <=> D-alanine [cytosol] + H+ [cytosol]. D-Alanine Transport via Proton Symport, encoded by (HMPREF0773_RS21385 or HMPREF0773_RS17685) or HMPREF0773_RS23320 or (unknown gene and (HMPREF0773_RS21385 or HMPREF0773_RS17685)).
- Deoxycytidine [extracellular space] + H+ [extracellular space] <=> Deoxycytidine [cytosol] + H+ [cytosol]. deoxycytidine transport in via proton symport reversible, encoded by HMPREF0773_RS27065.
- ATP [cytosol] + Gemcitabine [extracellular space] + H2O [cytosol] => ADP [cytosol] + Gemcitabine [cytosol] + H+ [cytosol] + phosphate [cytosol]. Gemcitabine (2,2-difluorodeoxycytidine) Purine nucleoside ABC transporter, no gene assigned.
- 2,2-Difluorodeoxyuridine [cytosol] => 2,2-Difluorodeoxyuridine [extracellular space]. 2,2-Difluorodeoxyuridine export, no gene assigned.
- Deoxyguanosine [extracellular space] + H+ [extracellular space] => Deoxyguanosine [cytosol] + H+ [cytosol]. deoxyguanosine transport in via proton symport, encoded by HMPREF0773_RS27065.
- Deoxyinosine [extracellular space] + H+ [extracellular space] => Deoxyinosine [cytosol] + H+ [cytosol]. deoxyinosine transport in via proton symport, encoded by HMPREF0773_RS27065.
- ATP [cytosol] + 2-deoxy-D-ribose [extracellular space] + H2O [cytosol] => ADP [cytosol] + 2-deoxy-D-ribose [cytosol] + H+ [cytosol] + phosphate [cytosol]. Deoxyribose transport via ABC system, encoded by unknown gene and HMPREF0773_RS15100 and unknown genes.
- H+ [extracellular space] + D-serine [extracellular space] <=> H+ [cytosol] + D-serine [cytosol]. d_Serine transport via proton symport, encoded by HMPREF0773_RS21385 or HMPREF0773_RS17685.
- Deoxyuridine [extracellular space] + H+ [extracellular space] => Deoxyuridine [cytosol] + H+ [cytosol]. deoxyuridine transport in via proton symport, encoded by HMPREF0773_RS27065.
- H+ [extracellular space] + D-lactate [extracellular space] <=> H+ [cytosol] + D-lactate [cytosol]. D-Lactate Transport via Proton Symport, no gene assigned.
- Ethanol [extracellular space] + H+ [extracellular space] <=> Ethanol [cytosol] + H+ [cytosol]. ethanol reversible transport via proton symport, no gene assigned.
- L-Fucose 1-phosphate [extracellular space] + 2 phosphate [cytosol] <=> L-Fucose 1-phosphate [cytosol] + 2 phosphate [extracellular space]. Fucose 1-phosphate transport via phosphate antiport, encoded by HMPREF0773_RS15345.
- ATP [cytosol] + Fe2+ [extracellular space] + H2O [cytosol] => ADP [cytosol] + Fe2+ [cytosol] + H+ [cytosol] + phosphate [cytosol]. iron (II) transport via ABC system, encoded by HMPREF0773_RS16975 or HMPREF0773_RS17140.
- ATP [cytosol] + Fe3+ [extracellular space] + H2O [cytosol] => ADP [cytosol] + Fe3+ [cytosol] + H+ [cytosol] + phosphate [cytosol]. iron (III) transport via ABC system (EC 3.6.3.30), no gene assigned.
- Fe3+ [extracellular space] => Fe3+ [cytosol]. iron III transport, encoded by HMPREF0773_RS14740 and HMPREF0773_RS14745.
- ATP [cytosol] + Ferrichrome [extracellular space] + H2O [cytosol] => ADP [cytosol] + Ferrichrome [cytosol] + H+ [cytosol] + phosphate [cytosol]. Ferrichrome transport via ABC module, encoded by ((HMPREF0773_RS25990 or HMPREF0773_RS25985) and HMPREF0773_RS25975 and HMPREF0773_RS25980) or unknown genes and HMPREF0773_RS26410) or (HMPREF0773_RS18950 and HMPREF0773_RS18945) or (HMPREF0773_RS18940 or HMPREF0773_RS24885 or HMPREF0773_RS15890).
- ATP [cytosol] + 2 Citrate [extracellular space] + Fe3+ [extracellular space] + H2O [cytosol] => ADP [cytosol] + 2 Citrate [cytosol] + Fe3+ [cytosol] + H+ [cytosol] + phosphate [cytosol]. iron (III) dicitrate transport via ABC system, encoded by HMPREF0773_RS26580.
- ATP [cytosol] + Folate [cytosol] + H2O [cytosol] => ADP [cytosol] + Folate [extracellular space] + H+ [cytosol] + phosphate [cytosol]. Folate Transport by ABCa11, encoded by 548475.3.1951_27.peg or 548475.3.1953_26.peg.
- Formate [extracellular space] + H+ [extracellular space] <=> Formate [cytosol] + H+ [cytosol]. formate transport in via proton symport, encoded by HMPREF0773_RS17860 or HMPREF0773_RS14935.
- D-Fructose [extracellular space] + Phosphoenolpyruvate [cytosol] => D-Fructose 1-phosphate [cytosol] + Pyruvate [cytosol]. D-fructose transport via PEP:Pyr PTS, encoded by HMPREF0773_RS26155 and unknown gene and HMPREF0773_RS24670 and HMPREF0773_RS26155 and HMPREF0773_RS26155.
- D-Glucose 6-phosphate [extracellular space] + 2 phosphate [cytosol] => D-Glucose 6-phosphate [cytosol] + 2 phosphate [extracellular space]. Glucose-6-phosphate transport via phosphate antiport, encoded by HMPREF0773_RS15345.
- galactitol [extracellular space] + Phosphoenolpyruvate [cytosol] => Galactitol 1-phosphate [cytosol] + Pyruvate [cytosol]. Galactitol transport via PEP:Pyr PTS, encoded by HMPREF0773_RS15230 and HMPREF0773_RS24670 and unknown gene and HMPREF0773_RS15225 and HMPREF0773_RS15220.
- ATP [cytosol] + D-Galactose [extracellular space] + H2O [cytosol] => ADP [cytosol] + D-Galactose [cytosol] + H+ [cytosol] + phosphate [cytosol]. D-galactose transport via ABC system (EC 3.6.3.17), no gene assigned.
- D-Glucosamine [extracellular space] + Phosphoenolpyruvate [cytosol] => D-Glucosamine 6-phosphate [cytosol] + Pyruvate [cytosol]. D-glucosamine transport via PEP:Pyr PTS, encoded by unknown gene and HMPREF0773_RS24670.
- ATP [cytosol] + gamma-butyrobetaine [extracellular space] + H2O [cytosol] => ADP [cytosol] + gamma-butyrobetaine [cytosol] + H+ [cytosol] + phosphate [cytosol]. gbbtn[c] ABC transport, encoded by unknown gene and HMPREF0773_RS26045 and unknown gene.
- D-gluconate [extracellular space] + H+ [extracellular space] <=> D-gluconate [cytosol] + H+ [cytosol]. D-gluconate transport via proton symport, reversible, encoded by HMPREF0773_RS17365.
- ATP [cytosol] + D-glucose [extracellular space] + H2O [cytosol] => ADP [cytosol] + D-glucose [cytosol] + H+ [cytosol] + phosphate [cytosol]. D-glucose transport via ABC system (EC 3.6.3.17), encoded by HMPREF0773_RS15385.
- D-glucose [extracellular space] + Phosphoenolpyruvate [cytosol] => D-Glucose 6-phosphate [cytosol] + Pyruvate [cytosol]. D-glucose transport via PEP:Pyr PTS, encoded by ((HMPREF0773_RS15510 or HMPREF0773_RS17200) and (HMPREF0773_RS22985 or HMPREF0773_RS17200 or HMPREF0773_RS15510) and (HMPREF0773_RS15510 or HMPREF0773_RS17200)) or (HMPREF0773_RS24670 and unknown gene and (HMPREF0773_RS17200 or HMPREF0773_RS15510) and (HMPREF0773_RS22985 or HMPREF0773_RS15510 or HMPREF0773_RS17200) and (HMPREF0773_RS17200 or HMPREF0773_RS15510)) or (HMPREF0773_RS15245 and HMPREF0773_RS15245).
- ATP [cytosol] + L-glutamine [extracellular space] + H2O [cytosol] => ADP [cytosol] + L-glutamine [cytosol] + H+ [cytosol] + phosphate [cytosol]. L-glutamine transport via ABC system (EC 3.6.3.21), encoded by 548475.3.846_24.peg.
- ATP [cytosol] + L-glutamate [extracellular space] + H2O [cytosol] => ADP [cytosol] + L-glutamate [cytosol] + H+ [cytosol] + phosphate [cytosol]. L-glutamate transport via ABC system (EC 3.6.3.21), encoded by HMPREF0773_RS20560.
- L-glutamate [extracellular space] + H+ [extracellular space] <=> L-glutamate [cytosol] + H+ [cytosol]. L-glutamate transport via proton symport, reversible, encoded by HMPREF0773_RS17950.
- ATP [cytosol] + Glycyl-L-asparagine [extracellular space] + H2O [cytosol] => ADP [cytosol] + Glycyl-L-asparagine [cytosol] + H+ [cytosol] + phosphate [cytosol]. Glycyl-L-asparagine transport via ABC system, encoded by (HMPREF0773_RS25105 or HMPREF0773_RS25125) or (HMPREF0773_RS25095 or HMPREF0773_RS25135) or (HMPREF0773_RS25110 or HMPREF0773_RS25130) or HMPREF0773_RS17535 or (HMPREF0773_RS25120 or HMPREF0773_RS15270 or HMPREF0773_RS25115).
- ATP [cytosol] + Glycyl-L-aspartate [extracellular space] + H2O [cytosol] => ADP [cytosol] + Glycyl-L-aspartate [cytosol] + H+ [cytosol] + phosphate [cytosol]. Glycyl-L-aspartate transport via ABC system, encoded by (HMPREF0773_RS25105 or HMPREF0773_RS25125) or (HMPREF0773_RS25095 or HMPREF0773_RS25135) or (HMPREF0773_RS25130 or HMPREF0773_RS25110) or HMPREF0773_RS17535 or (HMPREF0773_RS25120 or HMPREF0773_RS15270 or HMPREF0773_RS25115).
- ATP [cytosol] + glycine betaine [extracellular space] + H2O [cytosol] => ADP [cytosol] + glycine betaine [cytosol] + H+ [cytosol] + phosphate [cytosol]. Glycine betaine transport via ABC system, encoded by unknown genes and HMPREF0773_RS26045) or HMPREF0773_RS26045.
- glycine betaine [extracellular space] + H+ [extracellular space] <=> glycine betaine [cytosol] + H+ [cytosol]. Glycine betaine transport via proton symport, reversible, encoded by HMPREF0773_RS23355 or HMPREF0773_RS18900.
- Glycerol 3-phosphate [extracellular space] + H+ [extracellular space] => Glycerol 3-phosphate [cytosol] + H+ [cytosol]. glycerol-3-phosphate transport in via proton symport irreversible, encoded by HMPREF0773_RS14780.
- ATP [cytosol] + Gly-Cys [extracellular space] + H2O [cytosol] => ADP [cytosol] + Gly-Cys [cytosol] + H+ [cytosol] + phosphate [cytosol]. Gly-Cys ABC transporter, encoded by (HMPREF0773_RS25105 or HMPREF0773_RS25125) or (HMPREF0773_RS25135 or HMPREF0773_RS25095) or (HMPREF0773_RS25110 or HMPREF0773_RS25130) or HMPREF0773_RS17535 or (HMPREF0773_RS15270 or HMPREF0773_RS25115 or HMPREF0773_RS25120).
- Glycerol [cytosol] <=> Glycerol [extracellular space]. Glycerol Transport via Channel, encoded by HMPREF0773_RS23600.
- ATP [cytosol] + Glycyl-L-glutamine [extracellular space] + H2O [cytosol] => ADP [cytosol] + Glycyl-L-glutamine [cytosol] + H+ [cytosol] + phosphate [cytosol]. Glycyl-L-glutamine transport via ABC system, encoded by (HMPREF0773_RS25125 or HMPREF0773_RS25105) or (HMPREF0773_RS25135 or HMPREF0773_RS25095) or (HMPREF0773_RS25110 or HMPREF0773_RS25130) or HMPREF0773_RS17535 or (HMPREF0773_RS25120 or HMPREF0773_RS25115 or HMPREF0773_RS15270).
- ATP [cytosol] + Glycyl-L-glutamate [extracellular space] + H2O [cytosol] => ADP [cytosol] + Glycyl-L-glutamate [cytosol] + H+ [cytosol] + phosphate [cytosol]. Glycyl-L-glutamate transport via ABC system, encoded by (HMPREF0773_RS25125 or HMPREF0773_RS25105) or (HMPREF0773_RS25095 or HMPREF0773_RS25135) or (HMPREF0773_RS25130 or HMPREF0773_RS25110) or HMPREF0773_RS17535 or (HMPREF0773_RS15270 or HMPREF0773_RS25115 or HMPREF0773_RS25120).
- Glycylleucine [extracellular space] + H+ [extracellular space] => Glycylleucine [cytosol] + H+ [cytosol]. Transport of Glycylleucine by the Apical Pept1 Amino Acid Transporters, encoded by (HMPREF0773_RS25105 or HMPREF0773_RS25125) or (HMPREF0773_RS25095 or HMPREF0773_RS25135) or (HMPREF0773_RS25110 or HMPREF0773_RS25130) or HMPREF0773_RS17535 or (HMPREF0773_RS25120 or HMPREF0773_RS25115 or HMPREF0773_RS15270).
- ATP [cytosol] + Glycyl-L-methionine [extracellular space] + H2O [cytosol] => ADP [cytosol] + Glycyl-L-methionine [cytosol] + H+ [cytosol] + phosphate [cytosol]. Glycyl-L-methionine transport via ABC system, encoded by (HMPREF0773_RS25105 or HMPREF0773_RS25125) or (HMPREF0773_RS25095 or HMPREF0773_RS25135) or (HMPREF0773_RS25110 or HMPREF0773_RS25130) or HMPREF0773_RS17535 or (HMPREF0773_RS25115 or HMPREF0773_RS15270 or HMPREF0773_RS25120).

Subsystem: Transport, extracellular